The Consensus Genome-Scale Metabolic Model of Yeast (hongzhonglu/digital_cell_course): Glycolysis / gluconeogenesis
Organism: Saccharomyces cerevisiae S288C
26 reactions and 42 genes.

reaction | equation | compartment | EC | gene rule | PMID
mitochondrial alcohol dehydrogenase | acetaldehyde + H+ + NADH -> ethanol + NAD | mitochondrion | 1.1.1.1 | ADH4 or ADH3 | 12499363
aldehyde dehydrogenase (acetylaldehyde, NAD) | acetaldehyde + H2O + NAD -> acetate + 2 H+ + NADH | mitochondrion | 1.2.1.5 | ALD4 | 15256563
D-fructose 1-phosphate D-glyceraldehyde-3-phosphate-lyase | D-fructose 1-phosphate <-> D-glyceraldehyde + dihydroxyacetone phosphate | cytoplasm | 4.1.2.13 | FBA1 | -
fructose-bisphosphate aldolase | D-fructose 1,6-bisphosphate <-> dihydroxyacetone phosphate + glyceraldehyde 3-phosphate | cytoplasm | 4.1.2.13 | FBA1 | 8435847
sedoheptulose 1,7-bisphosphate D-glyceraldehyde-3-phosphate-lyase | sedoheptulose 1,7-bisphosphate <-> D-erythrose 4-phosphate + dihydroxyacetone phosphate | cytoplasm | 4.1.2.13 | FBA1 | -
triose-phosphate isomerase | dihydroxyacetone phosphate <-> glyceraldehyde 3-phosphate | cytoplasm | 5.3.1.1 | TPI1 | 6759603
glyceraldehyde-3-phosphate dehydrogenase | glyceraldehyde 3-phosphate + NAD + phosphate <-> 1,3-bisphospho-D-glycerate + H+ + NADH | cytoplasm | 1.2.1.12 | TDH3 or TDH1 or TDH2 | 3905788
diphosphoglyceromutase | 1,3-bisphospho-D-glycerate <-> 2,3-bisphospho-D-glyceric acid + H+ | cytoplasm | 5.4.2.11 | GPM1 | 6313356
phosphoglycerate kinase | 1,3-bisphospho-D-glycerate + ADP <-> 3-phosphonato-D-glycerate(3-) + ATP | cytoplasm | 2.7.2.3 | PGK1 | 6347186
phosphoglycerate mutase | 3-phosphonato-D-glycerate(3-) <-> 2-phospho-D-glyceric acid | cytoplasm | 5.4.2.11 | YOR283W or GPM1 | 3033435
enolase | 2-phospho-D-glyceric acid <-> H2O + phosphoenolpyruvate | cytoplasm | 4.2.1.11 | ERR2 or ENO1 or ENO2 or ERR3 or ERR1 | 7520111
pyruvate kinase | ADP + H+ + phosphoenolpyruvate -> ATP + pyruvate | cytoplasm | 2.7.1.40 | CDC19 or PYK2 | 6185493
pyruvate decarboxylase | H+ + pyruvate -> acetaldehyde + CO2 | cytoplasm | 4.1.1.-, 4.1.1.1, 4.1.1.43, 4.1.1.74 | PDC6 or PDC1 or PDC5 | -
aldehyde dehydrogenase (acetaldehyde, NADP) | acetaldehyde + H2O + NADP(+) -> acetate + 2 H+ + NADPH | cytoplasm | 1.2.1.4 | ALD6 | 15256563
pyruvate decarboxylase (acetoin-forming) | acetaldehyde + H+ + pyruvate -> (R)-acetoin + CO2 | cytoplasm | 4.1.1.-, 4.1.1.1, 4.1.1.43, 4.1.1.74 | PDC6 or PDC1 or PDC5 | 12902239
alcohol dehydrogenase, (acetaldehyde to ethanol) | acetaldehyde + H+ + NADH -> ethanol + NAD | cytoplasm | 1.1.1.1 | ADH5 or ADH1 | 12499363
acetaldehyde dehydrogenase | acetaldehyde + H2O + NAD -> acetate + 2 H+ + NADH | cytoplasm | 1.2.1.3 | HFD1 or ALD2 or ALD5 or ALD4 | -
hexokinase (D-fructose:ATP) | ATP + D-fructose -> ADP + D-fructose 6-phosphate + H+ | cytoplasm | 2.7.1.1 | NGK1 or HXK1 or HXK2 | -
glucose-6-phosphate isomerase | D-glucose 6-phosphate <-> D-fructose 6-phosphate | cytoplasm | 5.3.1.9 | PGI1 | 8435847
phosphofructokinase | ATP + D-fructose 6-phosphate -> ADP + D-fructose 1,6-bisphosphate + H+ | cytoplasm | 2.7.1.11 | PFK1 and PFK2 | 3007939
hexokinase (D-glucose:ATP) | ATP + D-glucose -> ADP + D-glucose 6-phosphate + H+ | cytoplasm | 2.7.1.1, 2.7.1.2 | NGK1 or GLK1 or HXK1 or HXK2 or EMI2 | 6394965
hexokinase (D-mannose:ATP) | ATP + D-mannose -> ADP + D-mannose 6-phosphate + H+ | cytoplasm | 2.7.1.1 | NGK1 or HXK1 or HXK2 | -
pyruvate dehydrogenase | CoA + NAD + pyruvate -> acetyl-CoA + CO2 + NADH | mitochondrion | 1.2.4.1, 1.8.1.4, 2.3.1.12 | PDB1 and PDA1 and LPD1 and PDX1 and LAT1 | 8433986
alpha-D-Glucose 6-phosphate ketol-isomerase | alpha-D-Glucose 6-phosphate <-> beta-D-Glucose 6-phosphate | cytoplasm | 5.1.3.15 | YMR099C | -
phosphofructokinase (s7p) | ATP + sedoheptulose 7-phosphate -> ADP + H+ + sedoheptulose 1,7-bisphosphate | cytoplasm | 2.7.1.11 | PFK1 and PFK2 | -
sedoheptulose bisphosphatase | H2O + sedoheptulose 1,7-bisphosphate -> phosphate + sedoheptulose 7-phosphate | cytoplasm | 3.1.3.37 | SHB17 | 21663798, 22672422

Genes: ADH4, ADH3, ALD6, ALD4, FBA1, GPM1, ERR2, ENO1, ENO2, ERR3, ERR1, PGI1, TDH3, TDH1, TDH2, NGK1, HXK1, HXK2, GLK1, EMI2, PFK1, PFK2, PGK1, YOR283W, PDC6, PDC1, PDC5, PDB1, PDA1, LPD1, PDX1, LAT1, CDC19, PYK2, TPI1, ADH5, ADH1, HFD1, ALD2, ALD5, SHB17, YMR099C